Pathway: beta-Lactam resistance - Phaeobacter sp. LSS9
KEGG pathway phq01501
Organism: Phaeobacter sp. LSS9 (Prokaryotes > Bacteria > Alphaproteobacteria > Phaeobacter)
Projected from a reference pathway through KEGG orthologs, so not all of it need apply to this organism.
Class: Human Diseases > Drug resistance: antimicrobial

Interactions and regulation (reference wiring, genes placed by orthology)
  D1820_01330 [nagZ] indirectly inhibits D1820_15695 [blaI].
  D1820_11470 [ompU] activates beta-Lactam antibiotics.
  beta-Lactam antibiotics inhibits D1820_05615 [mrcA], mrdA, D1820_00520 [ftsI] and D1820_06905 [tolC].

Genes
  D1820_11470: porin [K08720]
  D1820_01330: beta-N-acetylhexosaminidase [K01207; EC 3.2.1.52]
  D1820_15695: BlaI/MecI/CopY family transcriptional regulator [K02171]
  D1820_06905: transporter [K12340]
  D1820_05615: PBP1A family penicillin-binding protein [K05366; EC 2.4.99.28, 3.4.16.4]
  mrdA (D1820_07970): penicillin-binding protein 2 [K05515; EC 3.4.16.4]
  D1820_00520: penicillin-binding protein 2 [K03587; EC 3.4.16.4]
